Phenylalanine metabolism in Silanimonas lenta DSM 16282
Subsystem of AGORA 1.03 Silanimonas lenta DSM 16282, a genome-scale metabolic model of Silanimonas lenta DSM 16282. It holds 15 reactions and 13 genes.

reaction | equation | compartment | EC | gene rule | PMID
3-deoxy-D-arabino-heptulosonate 7-phosphate synthetase | D-Erythrose 4-phosphate + H2O + Phosphoenolpyruvate → 2-Dehydro-3-deoxy-D-arabino-heptonate 7-phosphate + phosphate | cytosol | 2.5.1.54 | unknown gene and g.207277.CDS.1909 and unknown gene | -
3-dehydroquinate synthase | 2-Dehydro-3-deoxy-D-arabino-heptonate 7-phosphate → 3-Dehydroquinate + phosphate | cytosol | 4.2.3.4 | g.207277.CDS.2002 | -
3-dehydroquinate dehydratase, irreversible | 3-Dehydroquinate → 3-Dehydroshikimate + H2O | cytosol | 4.2.1.10 | g.207277.CDS.2101 | -
shikimate dehydrogenase | 3-Dehydroshikimate + H+ + NADPH ⇌ NADP+ + Shikimate | cytosol | 1.1.1.25, 1.1.1.282 | g.207277.CDS.211 | -
shikimate kinase | ATP + Shikimate → ADP + H+ + Shikimate 5-phosphate | cytosol | 2.7.1.71 | g.207277.CDS.2145 | -
3-phosphoshikimate 1-carboxyvinyltransferase | Phosphoenolpyruvate + Shikimate 5-phosphate ⇌ 5-O-(1-Carboxyvinyl)-3-phosphoshikimate + phosphate | cytosol | 2.5.1.19 | g.207277.CDS.236 | -
chorismate synthase | 5-O-(1-Carboxyvinyl)-3-phosphoshikimate → chorismate + phosphate | cytosol | 4.2.3.5 | g.207277.CDS.1941 | -
chorismate mutase | chorismate → Prephenate | cytosol | 5.4.99.5 | unknown gene | -
L-arogenate:2-oxoglutarate aminotransferase | L-Arogenate + Oxaloacetate ⇌ L-aspartate(1-) + Prephenate | cytosol | - | g.207277.CDS.68 | -
prephenate dehydratase | H+ + Prephenate → CO2 + H2O + keto-phenylpyruvate | cytosol | 4.2.1.51, 4.2.1.91 | g.207277.CDS.302 | -
Phenylalanine Transaminase | 2-Oxoglutarate + L-phenylalanine ⇌ L-glutamate(1-) + keto-phenylpyruvate | cytosol | 2.6.1.1, 2.6.1.5, 2.6.1.57 | g.207277.CDS.1548 and g.207277.CDS.68 | -
Phenylpyruvate:Oxygen Oxidoreductase (Hydroxylating, Decarboxylating) | O2 + keto-phenylpyruvate → 2-Hydroxyphenylacetate + CO2 | cytosol | 1.13.11.27 | g.207277.CDS.1203 or g.207277.CDS.1203 | -
L-Phenylalanine,tetrahydrobiopterin:oxygen oxidoreductase | O2 + L-phenylalanine + 5,6,7,8-tetrahydrobiopterin → 6,7-dihydrobiopterin + H2O + L-tyrosine | cytosol | - | g.207277.CDS.536 | -
L-Phenylalanine, Tetrahydrobiopterin:Oxygen Oxidoreductase (4-Hydroxylating) | O2 + L-phenylalanine + 5,6,7,8-tetrahydrobiopterin → 4a-hydroxytetrahydrobiopterin + L-tyrosine | cytosol | - | g.207277.CDS.536 | -
L-Phenylalanine Carboxy-Lyase | H+ + L-phenylalanine → CO2 + 2-phenylethanaminium | cytosol | 4.1.1.28, 4.1.1.53 | g.207277.CDS.2161 | -

Genes: g.207277.CDS.1941, g.207277.CDS.1909, g.207277.CDS.2002, g.207277.CDS.2101, g.207277.CDS.68, g.207277.CDS.536, g.207277.CDS.1548, g.207277.CDS.2161, g.207277.CDS.302, g.207277.CDS.1203, g.207277.CDS.236, g.207277.CDS.211, g.207277.CDS.2145